Drug metabolism in Homo sapiens (part 3 of 4)
Subsystem of blankName (saracardoso/Metabolic_Models), a genome-scale metabolic model of Homo sapiens. It holds 572 reactions and 55 genes.

reaction | equation | compartment | EC | gene rule | PMID
MAR12403: glucuronidation of 4-OH-midazolam in enterocytes | UDP-glucuronate + 4-OH-midazolam -> H+ + UDP + 4-OH-midazolam-glucuronide | endoplasmic reticulum | - | UGT2B4 or UGT2B7 or UGT1A4 | 8689807, 3196361, 8185679, 18256203, 17998299 Closed in the default model.
MAR12906: 4HMDGLUCitr | 4-OH-midazolam-glucuronide [endoplasmic reticulum] -> 4-OH-midazolam-glucuronide [cytosol] | several | - | - | - Closed in the default model.
MAR12404: oxidation of midazolam to 4-OH-midazolam in hepatocytes | H+ + NADPH + O2 + Midazolam -> H2O + NADP+ + 4-OH-midazolam | endoplasmic reticulum | 1.14.13.-, 1.14.14.1 | CYP3A5 or CYP3A4 | 8689807, 3196361, 8185679, 18256203, 17635335
MAR12907: 4OHMDZitr | 4-OH-midazolam [endoplasmic reticulum] -> 4-OH-midazolam [cytosol] | several | - | - | - Closed in the default model.
MAR12405: efflux of 4-OH-midazolam into hepatic vein | 4-OH-midazolam [cytosol] -> 4-OH-midazolam [extracellular] | several | - | - | 18256203, 7199324 Closed in the default model.
MAR12406: oxidation of triol metabolite to 3-keto-5,6,-dihydroxy-pravastatin in hepatocytes | H+ + NADPH + O2 + triol metabolite of pravastatin -> 2 H2O + NADP+ + 3-keto-5,6,-dihydroxy-pravastatin | endoplasmic reticulum | 1.14.13.- | CYP3A4 | 9929499, 1680649, 9804052, 11192474 Closed in the default model.
MAR12908: 56DHPVSitr | 3-keto-5,6,-dihydroxy-pravastatin [endoplasmic reticulum] -> 3-keto-5,6,-dihydroxy-pravastatin [cytosol] | several | - | - | - Closed in the default model.
MAR12407: efflux of 3-keto-5,6,-dihydroxy-pravastatin into bile | ATP [cytosol] + H2O [cytosol] + 3-keto-5,6,-dihydroxy-pravastatin [cytosol] -> ADP [cytosol] + H+ [cytosol] + Pi [cytosol] + 3-keto-5,6,-dihydroxy-pravastatin [extracellular] | several | - | ABCC2 or ABCB11 or ABCG2 | 16714062, 17177112 Closed in the default model.
MAR12408: exit of 3-keto-5,6,-dihydroxy-pravastatin into hepatic vein | 3-keto-5,6,-dihydroxy-pravastatin [cytosol] -> 3-keto-5,6,-dihydroxy-pravastatin [extracellular] | several | - | - | 1680649, 11192473, 9804052, 16714062, 18563955 Closed in the default model.
MAR12412: glucuronidation of 5-hydroxy-fluvastatin | UDP-glucuronate + 5-hydroxy-fluvastatin -> H+ + UDP + 5-hydroxy-fluvastatin-glucuronide | endoplasmic reticulum | - | - | 8104114 Closed in the default model.
MAR12414: oxidation of fluvastatin to 5-hydroxy-fluvastatin in hepatocytes | H+ + NADPH + O2 + fluvastatin -> H2O + NADP+ + 5-hydroxy-fluvastatin | endoplasmic reticulum | 1.14.13.-, 1.14.14.1 | CYP2D6 or CYP2C9 or CYP2C8 or CYP3A4 | 10064574, 11368292, 8104114, 9804052 Closed in the default model.
MAR12444: glucuronidation of 6-hydroxy-fluvastatin | UDP-glucuronate + 5-hydroxy-fluvastatin -> H+ + UDP + 6-hydroxy-fluvastatin-glucuronide | endoplasmic reticulum | - | - | 8104114 Closed in the default model.
MAR12910: 5OHFVSitr | 5-hydroxy-fluvastatin [endoplasmic reticulum] -> 5-hydroxy-fluvastatin [cytosol] | several | - | - | - Closed in the default model.
MAR12415: efflux of 5-hydroxy-fluvastatin into bile for excretion into faeces | ATP [cytosol] + H2O [cytosol] + 5-hydroxy-fluvastatin [cytosol] -> ADP [cytosol] + H+ [cytosol] + Pi [cytosol] + 5-hydroxy-fluvastatin [extracellular] | several | - | - | - Closed in the default model.
MAR12416: excretion of 6-alpha-OH-gliclazide into bile | ATP [cytosol] + H2O [cytosol] + 6-alpha-OH-gliclazide [cytosol] -> ADP [cytosol] + H+ [cytosol] + Pi [cytosol] + 6-alpha-OH-gliclazide [extracellular] | several | - | - | 1794262 Closed in the default model.
MAR12417: oxidation of gliclazide to 6-alpha-OH-gliclazide in hepatocytes | H+ + NADPH + O2 + Gliclazide -> H2O + NADP+ + 6-alpha-OH-gliclazide | endoplasmic reticulum | - | - | 18204476, 1794262, 17517049, 8825191, 3984386 Closed in the default model.
MAR12912: 6AHGLZitr | 6-alpha-OH-gliclazide [endoplasmic reticulum] -> 6-alpha-OH-gliclazide [cytosol] | several | - | - | - Closed in the default model.
MAR12418: excretion of 6-alpha-OH-gliclazide into hepatic vein | 6-alpha-OH-gliclazide [cytosol] -> 6-alpha-OH-gliclazide [extracellular] | several | - | - | 8825191 Closed in the default model.
MAR12419: excretion of 6-beta-OH-gliclazide into bile | ATP [cytosol] + H2O [cytosol] + 6-beta-OH-gliclazide [cytosol] -> ADP [cytosol] + H+ [cytosol] + Pi [cytosol] + 6-beta-OH-gliclazide [extracellular] | several | - | - | 1794262 Closed in the default model.
MAR12420: excretion of 6-beta-OH-gliclazide-glucuronide into bile | ATP [cytosol] + H2O [cytosol] + 6-beta-OH-gliclazide-glucuronide [cytosol] -> ADP [cytosol] + H+ [cytosol] + Pi [cytosol] + 6-beta-OH-gliclazide-glucuronide [extracellular] | several | - | - | 1794262 Closed in the default model.
MAR12421: glucuronidation of 6-beta-OH-gliclazide-glucuronide in hepatocytes | UDP-glucuronate + 6-beta-OH-gliclazide -> H+ + UDP + 6-beta-OH-gliclazide-glucuronide | endoplasmic reticulum | - | - | 3984386 Closed in the default model.
MAR12913: 6BHGLZGLCitr | 6-beta-OH-gliclazide-glucuronide [endoplasmic reticulum] -> 6-beta-OH-gliclazide-glucuronide [cytosol] | several | - | - | - Closed in the default model.
MAR12422: excretion of 6-beta-OH-gliclazide-glucuronide into hepatic vein | 6-beta-OH-gliclazide-glucuronide [cytosol] -> 6-beta-OH-gliclazide-glucuronide [extracellular] | several | - | - | 8825191 Closed in the default model.
MAR12423: oxidation of gliclazide to 6-beta-OH-gliclazide in hepatocytes | H+ + NADPH + O2 + Gliclazide -> H2O + NADP+ + 6-beta-OH-gliclazide | endoplasmic reticulum | 1.14.13.-, 1.14.14.1 | CYP2D6 or CYP2C9 or CYP2C8 or CYP2C19 | 18204476, 1794262, 17517049, 8825191, 3984386 Closed in the default model.
MAR13013: 6BHGLZitr | 6-beta-OH-gliclazide [endoplasmic reticulum] -> 6-beta-OH-gliclazide [cytosol] | several | - | - | - Closed in the default model.
MAR12424: excretion of 6-beta-OH-gliclazide into hepatic vein | 6-beta-OH-gliclazide [cytosol] -> 6-beta-OH-gliclazide [extracellular] | several | - | - | 8825191 Closed in the default model.
MAR12427: oxidation of 6-exomethylene simvastatin to 6-beta-hydroxy carboxy simvastatin lactone form | NADPH + 2 O2 + 6'-exomethylene-simvastatin-lactone form -> H2O2 + NADP+ + 6'-beta-carboxy-simvastatin-lactone form | endoplasmic reticulum | 1.14.13.-, 1.14.14.1 | CYP2D6 or CYP3A5 or CYP2C8 or CYP3A4 | 9321523, 9804052, 1976071, 1971563, 15998357, 9217719, 16388406 Closed in the default model.
MAR12428: efflux of 6-epipravastatin into bile | ATP [cytosol] + H2O [cytosol] + 6-epipravastatin [cytosol] -> ADP [cytosol] + H+ [cytosol] + Pi [cytosol] + 6-epipravastatin [extracellular] | several | - | ABCC2 or ABCB11 or ABCG2 | 16714062, 17177112 Closed in the default model.
MAR12431: uptake of 6-epi-pravastatin by hepatocytes | HCO3- [cytosol] + 6-epipravastatin [extracellular] -> HCO3- [extracellular] + 6-epipravastatin [cytosol] | several | - | SLCO1B1 or SLCO2B1 | 17177112 Closed in the default model.
MAR12429: 6-epi-pravastatin exit into portal blood | 6-epipravastatin [cytosol] -> 6-epipravastatin [extracellular] | several | - | - | 11192473 Closed in the default model.
MAR12430: isomerization of pravastatin to 6-epi-pravastatin in hepatocytes | pravastatin -> 6-epipravastatin | cytosol | - | - | 9929499, 1680649, 11192473, 9804052 Closed in the default model.
MAR12436: oxidation of 6-exomethylene simvastatin to 6-beta-hydroxy methyl simvastatin | H+ + H2O + NADPH + O2 + 6'-exomethylene-simvastatin-lactone form -> H2O2 + NADP+ + 6'-beta-hydroxy-methyl-simvastatin-lactone form | endoplasmic reticulum | 1.14.13.-, 1.14.14.1 | CYP2D6 or CYP3A5 or CYP2C8 or CYP3A4 | 9321523, 9804052, 1976071, 1971563, 15998357, 9217719, 16388406 Closed in the default model.
MAR12437: conversion of 6-beta-hydroxy simvastatin lactone to acid form | H2O + 6'-beta-hydroxy simvastatin lactone -> H+ + 6'-beta-hydroxy simvastatin acid | cytosol | 3.1.1.2 | PON3 | 1976071, 9321523 Closed in the default model.
MAR12438: efflux of 6-beta-hydroxy simvastatin acid into bile | ATP [cytosol] + H2O [cytosol] + 6'-beta-hydroxy simvastatin acid [cytosol] -> ADP [cytosol] + H+ [cytosol] + Pi [cytosol] + 6'-beta-hydroxy simvastatin acid [extracellular] | several | - | - | - Closed in the default model.
MAR12439: oxidation of simvastatin to 6-beta-hydroxy simvastatin | H+ + NADPH + O2 + simvastatin lactone form -> H2O + NADP+ + 6'-beta-hydroxy simvastatin lactone | endoplasmic reticulum | 1.14.13.-, 1.14.14.1 | CYP2D6 or CYP3A5 or CYP2C8 or CYP3A4 | 9321523, 9804052, 1976071, 1971563, 15998357, 9217719, 16388406 Closed in the default model.
MAR12918: 6HSMVitr | 6'-beta-hydroxy simvastatin lactone [endoplasmic reticulum] -> 6'-beta-hydroxy simvastatin lactone [cytosol] | several | - | - | - Closed in the default model.
MAR12443: oxidation of simvastatin to 6-exomethylene lactone form | H+ + NADPH + O2 + simvastatin lactone form -> 2 H2O + NADP+ + 6'-exomethylene-simvastatin-lactone form | endoplasmic reticulum | 1.14.13.-, 1.14.14.1 | CYP2D6 or CYP3A5 or CYP2C8 or CYP3A4 | 9321523, 9804052, 1976071, 1971563, 15998357, 9217719, 16388406 Closed in the default model.
MAR12446: oxidation of fluvastatin to 6-hydroxy-fluvastatin in hepatocytes | H+ + NADPH + O2 + fluvastatin -> H2O + NADP+ + 6-hydroxy-fluvastatin | endoplasmic reticulum | 1.14.13.- | CYP2C9 | 10064574, 11368292, 8104114, 9804052 Closed in the default model.
MAR12448: excretion of 7-alpha-OH-gliclazide into bile | ATP [cytosol] + H2O [cytosol] + 7-alpha-OH-gliclazide [cytosol] -> ADP [cytosol] + H+ [cytosol] + Pi [cytosol] + 7-alpha-OH-gliclazide [extracellular] | several | - | - | 1794262 Closed in the default model.
MAR12449: oxidation of gliclazide to 7-alpha-OH-gliclazide in hepatocytes | H+ + NADPH + O2 + Gliclazide -> H2O + NADP+ + 7-alpha-OH-gliclazide | endoplasmic reticulum | - | - | 18204476, 1794262, 17517049, 8825191, 3984386 Closed in the default model.
MAR12923: 7AHGLZitr | 7-alpha-OH-gliclazide [endoplasmic reticulum] -> 7-alpha-OH-gliclazide [cytosol] | several | - | - | - Closed in the default model.
MAR12450: excretion of 7-alpha-OH-gliclazide into hepatic vein | 7-alpha-OH-gliclazide [cytosol] -> 7-alpha-OH-gliclazide [extracellular] | several | - | - | 8825191 Closed in the default model.
MAR12451: excretion of 7-beta-OH-gliclazide into bile | ATP [cytosol] + H2O [cytosol] + 7-beta-OH-gliclazide [cytosol] -> ADP [cytosol] + H+ [cytosol] + Pi [cytosol] + 7-beta-OH-gliclazide [extracellular] | several | - | - | 1794262 Closed in the default model.
MAR12452: excretion of 7-beta-OH-gliclazide-glucuronide into bile | ATP [cytosol] + H2O [cytosol] + 7-beta-OH-gliclazide-glucuronide [cytosol] -> ADP [cytosol] + H+ [cytosol] + Pi [cytosol] + 7-beta-OH-gliclazide-glucuronide [extracellular] | several | - | - | 1794262 Closed in the default model.
MAR12453: glucuronidation of 7-beta-OH-gliclazide-glucuronide in hepatocytes | UDP-glucuronate + 7-beta-OH-gliclazide -> H+ + UDP + 7-beta-OH-gliclazide-glucuronide | endoplasmic reticulum | - | - | 3984386 Closed in the default model.
MAR12924: 7BHGLZGLCitr | 7-beta-OH-gliclazide-glucuronide [endoplasmic reticulum] -> 7-beta-OH-gliclazide-glucuronide [cytosol] | several | - | - | - Closed in the default model.
MAR12454: excretion of 7-beta-OH-gliclazide-glucuronide into hepatic vein | 7-beta-OH-gliclazide-glucuronide [cytosol] -> 7-beta-OH-gliclazide-glucuronide [extracellular] | several | - | - | 8825191 Closed in the default model.
MAR12455: oxidation of gliclazide to 7-beta-OH-gliclazide in hepatocytes | H+ + NADPH + O2 + Gliclazide -> H2O + NADP+ + 7-beta-OH-gliclazide | endoplasmic reticulum | 1.14.13.-, 1.14.14.1 | CYP2C9 or CYP2C8 or CYP2C19 | 18204476, 1794262, 17517049, 8825191, 3984386 Closed in the default model.
MAR13014: 7BHGLZitr | 7-beta-OH-gliclazide [endoplasmic reticulum] -> 7-beta-OH-gliclazide [cytosol] | several | - | - | - Closed in the default model.
MAR12456: excretion of 7-beta-OH-gliclazide into hepatic vein | 7-beta-OH-gliclazide [cytosol] -> 7-beta-OH-gliclazide [extracellular] | several | - | - | 8825191 Closed in the default model.
MAR12461: efflux of acetaminophen by P-gp from the enterocytes into lumen | ATP [cytosol] + H2O [cytosol] + acetaminophen/paracetamol [cytosol] -> ADP [cytosol] + H+ [cytosol] + Pi [cytosol] + acetaminophen/paracetamol [extracellular] | several | 3.6.3.44 | ABCB1 | 16930294, 20955690
MAR12469: uptake of acetaminophen by enterocytes | acetaminophen/paracetamol [extracellular] <-> acetaminophen/paracetamol [cytosol] | several | - | - | 8165189, 34689
MAR12926: ACMPitr | acetaminophen/paracetamol [cytosol] -> acetaminophen/paracetamol [endoplasmic reticulum] | several | - | - | - Closed in the default model.
MAR12462: glucuronidation of acetaminophen in hepatocytes | UDP-glucuronate + acetaminophen/paracetamol -> H+ + UDP + Acetaminophen glucuronide | endoplasmic reticulum | 2.4.1.17 | UGT1A6 or UGT1A9 or UGT1A1 | 11714888, 11215692 Closed in the default model.
MAR12927: ACMPGLUitr | Acetaminophen glucuronide [endoplasmic reticulum] -> Acetaminophen glucuronide [cytosol] | several | - | - | - Closed in the default model.
MAR12466: efflux of acetaminophen-glucuronide-conjugate from enterocytes into portal blood | ATP [cytosol] + H2O [cytosol] + Acetaminophen glucuronide [cytosol] -> ADP [cytosol] + H+ [cytosol] + Pi [cytosol] + Acetaminophen glucuronide [extracellular] | several | - | ABCC3 | -
MAR12467: uptake of acetaminophen-glucuronide-conjugate by the hepatocytes | ATP [cytosol] + H2O [cytosol] + Acetaminophen glucuronide [extracellular] -> ADP [cytosol] + H+ [cytosol] + Pi [cytosol] + Acetaminophen glucuronide [cytosol] | several | - | ABCC3 | -
MAR13001: NAPQIhr | H+ + NADPH + O2 + acetaminophen/paracetamol -> 2 H2O + NADP+ + NAPQI | endoplasmic reticulum | - | - | - Closed in the default model.
MAR12996: TMACMPhr | 5 H+ + 6 NADPH + O2 + SAM + NAPQI + PAPS -> 5 H2O + 6 NADP+ + SAH + thiomethyl-conjugate-acetaminophen + PAP | endoplasmic reticulum | - | - | - Closed in the default model.
MAR13006: PAPitr | PAP [endoplasmic reticulum] -> PAP [cytosol] | several | - | - | - Closed in the default model.
MAR12732: glucuronidation of thiomethyl-acetaminophen conjugate in hepatocytes | UDP-glucuronate + thiomethyl-conjugate-acetaminophen -> H+ + UDP + glucuronide-thiomethyl-acetaminophen conjugate | endoplasmic reticulum | - | - | 1026559 Closed in the default model.
MAR12856: formation of thiomethyl-sulphoxide-conjugate of acetaminophen in hepatocytes | H+ + NADPH + O2 + thiomethyl-conjugate-acetaminophen -> H2O + NADP+ + thiomethyl-sulphoxide-conjugate-acetaminophen | endoplasmic reticulum | - | - | 11215692 Closed in the default model.
MAR12873: glucuronidation of thiomethyl-sulphoxide-conjugate of acetaminophen in hepatocytes | UDP-glucuronate + thiomethyl-sulphoxide-conjugate-acetaminophen -> H+ + UDP + thiomethyl-sulphoxide-acetaminophen-glucuronide | endoplasmic reticulum | - | - | 1026559 Closed in the default model.
MAR12983: THSACMPitr | thiomethyl-sulphoxide-conjugate-acetaminophen [endoplasmic reticulum] -> thiomethyl-sulphoxide-conjugate-acetaminophen [cytosol] | several | - | - | - Closed in the default model.
MAR12985: TMACMPitr | thiomethyl-conjugate-acetaminophen [endoplasmic reticulum] -> thiomethyl-conjugate-acetaminophen [cytosol] | several | - | - | - Closed in the default model.
MAR12470: uptake of acetaminophen by the hepatocytes | ATP [cytosol] + H2O [cytosol] + acetaminophen/paracetamol [extracellular] -> ADP [cytosol] + H+ [cytosol] + Pi [cytosol] + acetaminophen/paracetamol [cytosol] | several | - | ABCC3 | -
MAR12463: uptake of acetaminophen-glutathione-conjugate into the enterocytes | acetaminophen-glutathione-conjugate [extracellular] -> acetaminophen-glutathione-conjugate [cytosol] | several | - | - | 533560 Closed in the default model.
MAR12464: efflux of acetaminophen-glutathione-conjugate from enterocytes into portal blood | ATP [cytosol] + H2O [cytosol] + acetaminophen-glutathione-conjugate [cytosol] -> ADP [cytosol] + H+ [cytosol] + Pi [cytosol] + acetaminophen-glutathione-conjugate [extracellular] | several | - | ABCC3 | -
MAR12465: uptake of acetaminophen-glutathione-conjugate by the hepatocytes | ATP [cytosol] + H2O [cytosol] + acetaminophen-glutathione-conjugate [extracellular] -> ADP [cytosol] + H+ [cytosol] + Pi [cytosol] + acetaminophen-glutathione-conjugate [cytosol] | several | - | ABCC3 | -
MAR13000: ACMPGLUTitr | acetaminophen-glutathione-conjugate [cytosol] -> acetaminophen-glutathione-conjugate [endoplasmic reticulum] | several | - | - | - Closed in the default model.
MAR12993: ACMPGLUTTRsc | acetaminophen-glutathione-conjugate -> glutamate + cysteine-conjugate-acetaminophen + glycine | endoplasmic reticulum | - | - | - Closed in the default model.
MAR13004: GLYitr | glycine [endoplasmic reticulum] -> glycine [cytosol] | several | - | - | - Closed in the default model.
MAR12998: CYSACMPitr | cysteine-conjugate-acetaminophen [endoplasmic reticulum] -> cysteine-conjugate-acetaminophen [cytosol] | several | - | - | - Closed in the default model.
MAR12559: acetylation of cysteine-conjugate-acetaminophen in hepatocytes | acetyl-CoA + cysteine-conjugate-acetaminophen -> CoA + H+ + acetaminophen-mercapturate-conjugate/N-acetyl-cysteine-acetaminophen | cytosol | - | - | 11215692 Closed in the default model.
MAR12787: efflux of acetaminophen-mercapturate-conjugate from enterocytes into portal blood | ATP [cytosol] + H2O [cytosol] + acetaminophen-mercapturate-conjugate/N-acetyl-cysteine-acetaminophen [cytosol] -> ADP [cytosol] + H+ [cytosol] + Pi [cytosol] + acetaminophen-mercapturate-conjugate/N-acetyl-cysteine-acetaminophen [extracellular] | several | - | ABCC3 | -
MAR12788: uptake of acetaminophen-mercapturate-conjugate by the hepatocytes | ATP [cytosol] + H2O [cytosol] + acetaminophen-mercapturate-conjugate/N-acetyl-cysteine-acetaminophen [extracellular] -> ADP [cytosol] + H+ [cytosol] + Pi [cytosol] + acetaminophen-mercapturate-conjugate/N-acetyl-cysteine-acetaminophen [cytosol] | several | - | ABCC3 | -
MAR12560: efflux of cysteine-conjugate-acetaminophen into hepatic vein | ATP [cytosol] + H2O [cytosol] + cysteine-conjugate-acetaminophen [cytosol] -> ADP [cytosol] + H+ [cytosol] + Pi [cytosol] + cysteine-conjugate-acetaminophen [extracellular] | several | - | - | 1026559, 11215692 Closed in the default model.
MAR12474: alternative pathway for formation of AM19 from AM1 in hepatocytes | H+ + NADPH + O2 + AM1 (cyclosporine) -> H2O + NADP+ + AM19 (cyclosporine) | endoplasmic reticulum | 1.14.13.-, 1.14.14.1 | CYP3A5 or CYP3A4 | 8595701
MAR12928: AM19CSitr | AM19 (cyclosporine) [endoplasmic reticulum] <-> AM19 (cyclosporine) [cytosol] | several | - | - | -
MAR12476: efflux of AM19-cyclosporine into bile | ATP [cytosol] + H2O [cytosol] + AM19 (cyclosporine) [cytosol] -> ADP [cytosol] + H+ [cytosol] + Pi [cytosol] + AM19 (cyclosporine) [extracellular] | several | - | - | 8361996, 8595701, 3276417, 1788988 Closed in the default model.
MAR12524: efflux of AM19-cyclosporine into hepatic vein | AM19 (cyclosporine) [cytosol] <-> AM19 (cyclosporine) [extracellular] | several | - | - | 8361996, 8595701, 3276417, 1788988
MAR12475: oxidation of AM9 to AM19 (cyclosporine) in hepatocytes | H+ + NADPH + O2 + AM9 (cyclosporine) -> H2O + NADP+ + AM19 (cyclosporine) | endoplasmic reticulum | - | - | 8361996, 2568911, 10503812 Closed in the default model.
MAR12477: demethylation of AM1A to AM1A4N in hepatocytes | H+ + SAH + AM1A (cyclosporine) -> SAM + AM1A4N (cyclosporine) | cytosol | - | - | 8361996, 2568911, 10503812 Closed in the default model.
MAR12478: efflux of AM1A4N-cyclosporine into bile | ATP [cytosol] + H2O [cytosol] + AM1A4N (cyclosporine) [cytosol] -> ADP [cytosol] + H+ [cytosol] + Pi [cytosol] + AM1A4N (cyclosporine) [extracellular] | several | - | - | 1788988, 8361996, 8595701, 3276417 Closed in the default model.
MAR12479: oxidation of AM1c to AM1Ac in hepatocytes (alternative mechanism) | O2 + AM1c (cyclosporine) -> H+ + H2O + AM1Ac (cyclosporine) | endoplasmic reticulum | - | - | 8595701, 8361996 Closed in the default model.
MAR12481: formation of AM1A-cyclosporine in hepatocytes | NADPH + O2 + AM1AL (cyclosporine) -> H2O + NADP+ + AM1A (cyclosporine) | endoplasmic reticulum | - | - | 8361996, 2568911, 10503812 Closed in the default model.
MAR12930: AM1ACSitr | AM1A (cyclosporine) [endoplasmic reticulum] -> AM1A (cyclosporine) [cytosol] | several | - | - | - Closed in the default model.
MAR12482: efflux of AM1A-cyclosporine into bile | ATP [cytosol] + H2O [cytosol] + AM1A (cyclosporine) [cytosol] -> ADP [cytosol] + H+ [cytosol] + Pi [cytosol] + AM1A (cyclosporine) [extracellular] | several | - | - | 8361996, 8595701, 3276417, 1788988 Closed in the default model.
MAR12483: efflux of AM1A (cyclosporine) into portal blood | AM1A (cyclosporine) [cytosol] -> AM1A (cyclosporine) [extracellular] | several | - | - | 8849485, 1389941, 8361996, 8595701 Closed in the default model.
MAR12484: formation of AM1AL-cyclosporine in hepatocytes | NADP+ + AM1 (cyclosporine) -> H+ + NADPH + AM1AL (cyclosporine) | cytosol | - | - | 8361996, 2568911, 10503812 Closed in the default model.
MAR12485: efflux of AM1AL-cyclosporine into bile | ATP [cytosol] + H2O [cytosol] + AM1AL (cyclosporine) [cytosol] -> ADP [cytosol] + H+ [cytosol] + Pi [cytosol] + AM1AL (cyclosporine) [extracellular] | several | - | - | 1788988, 8361996, 8595701, 3276417 Closed in the default model.
MAR12486: efflux of AM1AL (cyclosporine) into portal blood | AM1AL (cyclosporine) [cytosol] -> AM1AL (cyclosporine) [extracellular] | several | - | - | 8849485, 1389941, 8361996, 8595701 Closed in the default model.
MAR12931: AM1ALCSitr | AM1AL (cyclosporine) [cytosol] -> AM1AL (cyclosporine) [endoplasmic reticulum] | several | - | - | - Closed in the default model.
MAR12487: demethylation of AM1c9 to AM1c4N9 in hepatocytes (alternative mechanism) | H+ + SAH + AM1c9 (cyclosporine) -> SAM + AM1c4N9 (cyclosporine) | cytosol | - | - | 8595701, 8361996 Closed in the default model.
MAR12488: efflux of AM1c4N9-cyclosporine into bile | ATP [cytosol] + H2O [cytosol] + AM1c4N9 (cyclosporine) [cytosol] -> ADP [cytosol] + H+ [cytosol] + Pi [cytosol] + AM1c4N9 (cyclosporine) [extracellular] | several | - | - | 1788988, 8361996, 8595701, 3276417 Closed in the default model.
MAR12489: oxidation of AM1c to AM1c9 in hepatocytes (alternative mechanism) | H+ + NADPH + O2 + AM1c (cyclosporine) -> H2O + NADP+ + AM1c9 (cyclosporine) | endoplasmic reticulum | - | - | 8595701, 8361996 Closed in the default model.
MAR12932: AM1C9CSitr | AM1c9 (cyclosporine) [endoplasmic reticulum] -> AM1c9 (cyclosporine) [cytosol] | several | - | - | - Closed in the default model.
MAR12490: efflux of AM1c9-cyclosporine into bile | ATP [cytosol] + H2O [cytosol] + AM1c9 (cyclosporine) [cytosol] -> ADP [cytosol] + H+ [cytosol] + Pi [cytosol] + AM1c9 (cyclosporine) [extracellular] | several | - | - | 8361996, 8595701, 3276417, 1788988 Closed in the default model.
MAR12491: efflux of AM1c9-cyclosporine into hepatic vein | AM1c9 (cyclosporine) [cytosol] -> AM1c9 (cyclosporine) [extracellular] | several | - | - | 8361996, 8595701, 3276417, 1788988 Closed in the default model.
MAR12492: oxidation of cyclosporine to AM1c in hepatocytes | H+ + NADPH + O2 + cyclosporine -> H2O + NADP+ + AM1c (cyclosporine) | endoplasmic reticulum | - | - | 8361996, 2568911, 10503812 Closed in the default model.
MAR12495: glucuronidation of AM1c in hepatocytes | UDP-glucuronate + AM1c (cyclosporine) -> H+ + UDP + AM1c-glucuronide (cyclosporine) | endoplasmic reticulum | - | - | 8361996 Closed in the default model.
MAR13015: AM1CCSitr | AM1c (cyclosporine) [endoplasmic reticulum] -> AM1c (cyclosporine) [cytosol] | several | - | - | - Closed in the default model.
MAR12493: efflux of AM1c-cyclosporine into bile | ATP [cytosol] + H2O [cytosol] + AM1c (cyclosporine) [cytosol] -> ADP [cytosol] + H+ [cytosol] + Pi [cytosol] + AM1c (cyclosporine) [extracellular] | several | - | - | 8361996, 8595701, 3276417, 1788988 Closed in the default model.
MAR12494: efflux of AM1c-cyclosporine into hepatic vein | AM1c (cyclosporine) [cytosol] -> AM1c (cyclosporine) [extracellular] | several | - | - | 8361996, 8595701, 3276417, 1788988 Closed in the default model.
MAR12497: oxidation of cyclosporine to AM1 in hepatocytes | H+ + NADPH + O2 + cyclosporine -> H2O + NADP+ + AM1 (cyclosporine) | endoplasmic reticulum | 1.14.13.-, 1.14.14.1 | CYP3A5 or CYP3A4 | 8361996, 2568911, 10503812
MAR13024: AM1CSAitr | AM1 (cyclosporine) [endoplasmic reticulum] -> AM1 (cyclosporine) [cytosol] | several | - | - | - Closed in the default model.
MAR12498: efflux of AM1 (cyclosporine) into portal blood | AM1 (cyclosporine) [cytosol] -> AM1 (cyclosporine) [extracellular] | several | - | - | 8849485, 1389941, 8361996, 8595701 Closed in the default model.
MAR12525: efflux of AM1-cyclosporine into bile | ATP [cytosol] + H2O [cytosol] + AM1 (cyclosporine) [cytosol] -> ADP [cytosol] + H+ [cytosol] + Pi [cytosol] + AM1 (cyclosporine) [extracellular] | several | - | - | 8361996, 8595701, 3276417, 1788988 Closed in the default model.
MAR12499: demethylation of AM9 to AM4N9 in hepatocytes | H+ + SAH + AM9 (cyclosporine) -> SAM + AM4N9 (cyclosporine) | cytosol | - | - | 8361996, 2568911, 10503812 Closed in the default model.
MAR12501: efflux of AM4N9-cyclosporine into hepatic vein | AM4N9 (cyclosporine) [cytosol] -> AM4N9 (cyclosporine) [extracellular] | several | - | - | 8361996, 8595701, 3276417, 1788988 Closed in the default model.
MAR12502: efflux of AM4N9-cyclosporine into bile | ATP [cytosol] + H2O [cytosol] + AM4N9 (cyclosporine) [cytosol] -> ADP [cytosol] + H+ [cytosol] + Pi [cytosol] + AM4N9 (cyclosporine) [extracellular] | several | - | - | 8361996, 8595701, 3276417, 1788988 Closed in the default model.
MAR12500: oxidation of AM4N to AM4N9 in hepatocytes | H+ + NADPH + O2 + AM4N (cyclosporine) -> H2O + NADP+ + AM4N9 (cyclosporine) | endoplasmic reticulum | - | - | 8361996, 2568911, 10503812 Closed in the default model.
MAR12934: AM4N9CSitr | AM4N9 (cyclosporine) [endoplasmic reticulum] -> AM4N9 (cyclosporine) [cytosol] | several | - | - | - Closed in the default model.
MAR12503: demethylation of cyclosporine to AM4N in hepatocytes | H+ + SAH + cyclosporine -> SAM + AM4N (cyclosporine) | cytosol | - | - | 8361996, 2568911, 10503812 Closed in the default model.
MAR12504: efflux of AM4N-cyclosporine into bile | ATP [cytosol] + H2O [cytosol] + AM4N (cyclosporine) [cytosol] -> ADP [cytosol] + H+ [cytosol] + Pi [cytosol] + AM4N (cyclosporine) [extracellular] | several | - | - | 8361996, 8595701, 3276417, 1788988 Closed in the default model.
MAR12505: efflux of AM4N (cyclosporine) into portal blood | AM4N (cyclosporine) [cytosol] -> AM4N (cyclosporine) [extracellular] | several | - | - | 8849485, 1389941, 8361996, 8595701 Closed in the default model.
MAR12935: AM4NCSitr | AM4N (cyclosporine) [cytosol] -> AM4N (cyclosporine) [endoplasmic reticulum] | several | - | - | - Closed in the default model.
MAR12506: oxidation of cyclosporine to AM9 in hepatocytes | H+ + NADPH + O2 + cyclosporine -> H2O + NADP+ + AM9 (cyclosporine) | endoplasmic reticulum | 1.14.13.-, 1.14.14.1 | CYP3A5 or CYP3A4 | 8361996, 2568911, 10503812
MAR13025: AM9CSAitr | AM9 (cyclosporine) [endoplasmic reticulum] <-> AM9 (cyclosporine) [cytosol] | several | - | - | -
MAR12507: efflux of AM9-cyclosporine into bile | ATP [cytosol] + H2O [cytosol] + AM9 (cyclosporine) [cytosol] -> ADP [cytosol] + H+ [cytosol] + Pi [cytosol] + AM9 (cyclosporine) [extracellular] | several | - | - | 8361996, 8595701, 3276417, 1788988 Closed in the default model.
MAR12508: efflux of AM9 (cyclosporine) into portal blood | AM9 (cyclosporine) [cytosol] <-> AM9 (cyclosporine) [extracellular] | several | - | - | 8849485, 1389941, 8361996, 8595701
MAR12509: uptake of atorvastatin by enterocytes by MCT1 | H+ [extracellular] + atorvastatin-acid [extracellular] <-> H+ [cytosol] + atorvastatin-acid [cytosol] | several | - | SLC16A1 | 10751037, 14695265, 9639576
MAR12514: efflux of atorvastatin acid by P-gp from the enterocytes into lumen | ATP [cytosol] + H2O [cytosol] + atorvastatin-acid [cytosol] -> ADP [cytosol] + H+ [cytosol] + Pi [cytosol] + atorvastatin-acid [extracellular] | several | 3.6.3.44 | ABCB1 | 10751037, 15616150
MAR12510: uptake of atorvastatin by enterocytes | HCO3- [cytosol] + atorvastatin-acid [extracellular] -> HCO3- [extracellular] + atorvastatin-acid [cytosol] | several | - | SLCO2B1 | - Closed in the default model.
MAR12520: lactonization of atorvastatin in hepatocytes | ATP + atorvastatin-acid -> AMP + PPi + atorvastatin-lactone | cytosol | - | - | 11038166, 14531725, 11950779 Closed in the default model.
MAR12511: conversion of lactone to acid form of atorvastatin in hepatocytes | H2O + atorvastatin-lactone -> H+ + atorvastatin-acid | cytosol | 3.1.1.2 | PON3 | 11038166, 14531725, 11950779 Closed in the default model.
MAR13009: ATVACIDitr | atorvastatin-acid [cytosol] -> atorvastatin-acid [endoplasmic reticulum] | several | - | - | - Closed in the default model.
MAR12515: glucuronidation of atorvastatin to atorvastatin acyl glucuronide (G2) in hepatocytes | UDP-glucuronate + atorvastatin-acid -> UDP + atorvastatin-acyl-glucuronide / G2 | endoplasmic reticulum | 2.4.1.17 | UGT2B7 or UGT1A1 or UGT1A8 or UGT1A3 or UGT1A4 | 17470524 Closed in the default model.
MAR12519: spontaneous conversion of glucuronide (G2) to lactone form of atorvastatin | atorvastatin-acyl-glucuronide / G2 -> glucuronate + atorvastatin-lactone | endoplasmic reticulum | - | - | 17470524 Closed in the default model.
MAR12517: glucuronidation of atorvastatin lactone to atorvastain lactone ether glucuronide (G3) in hepatocytes | UDP-glucuronate + atorvastatin-lactone -> H+ + UDP + atorvastatin-lactone-ether-glucuronide / G3 | endoplasmic reticulum | 2.4.1.17 | UGT2B7 or UGT1A1 or UGT1A8 or UGT1A3 or UGT1A4 | 17470524 Closed in the default model.
MAR12521: spontaneous conversion of atorvastain lactone ether glucuronide (G3) to atorvastatin-lactone in hepatocytes | H2O + atorvastatin-lactone-ether-glucuronide / G3 -> glucuronate + atorvastatin-lactone | endoplasmic reticulum | - | - | 17470524 Closed in the default model.
MAR13010: ATVLACitr | atorvastatin-lactone [cytosol] <-> atorvastatin-lactone [endoplasmic reticulum] | several | - | - | -
MAR12516: glucuronidation of atorvastatin to atorvastatin ether glucuronide (G1) in hepatocytes | 2 UDP-glucuronate + atorvastatin-acid -> 2 H+ + 2 UDP + atorvastatin-ether-glucuronide -G1 | endoplasmic reticulum | 2.4.1.17 | UGT1A9 or UGT1A3 or UGT1A4 | 17470524 Closed in the default model.
MAR12512: spontaneous conversion of atorvastatin ether glucuronide (G1) to atorvastatin-acid | 2 H2O + atorvastatin-ether-glucuronide -G1 -> 2 glucuronate + atorvastatin-acid | endoplasmic reticulum | - | - | 17470524 Closed in the default model.
MAR12522: passive diffusion of atorvastatin lactone into hepatocytes | atorvastatin-lactone [extracellular] <-> atorvastatin-lactone [cytosol] | several | - | - | 21710988, 14531725
MAR12523: efflux of atorvastatin lactone by P-gp from the enterocytes into lumen | ATP [cytosol] + H2O [cytosol] + atorvastatin-lactone [cytosol] -> ADP [cytosol] + H+ [cytosol] + Pi [cytosol] + atorvastatin-lactone [extracellular] | several | 3.6.3.44 | ABCB1 | 15616150
MAR12518: uptake of atorvastatin-lactone into hepatocytes | HCO3- [cytosol] + atorvastatin-lactone [extracellular] -> HCO3- [extracellular] + atorvastatin-lactone [cytosol] | several | - | SLCO1B1 or SLCO2B1 | - Closed in the default model.
MAR12513: passive diffusion of atorvastatin into enterocytes | atorvastatin-acid [extracellular] -> atorvastatin-acid [cytosol] | several | - | - | 21710988, 14531725 Closed in the default model.
MAR12530: excretion of carboxy-gliclazide into bile | ATP [cytosol] + H2O [cytosol] + carboxy-gliclazide [cytosol] -> ADP [cytosol] + H+ [cytosol] + Pi [cytosol] + carboxy-gliclazide [extracellular] | several | - | - | 1794262 Closed in the default model.
MAR12531: oxidation of methyl-hydroxy-gliclazide to carboxy-gliclazide in hepatocytes | O2 + Methyl-hydroxy-gliclazide -> H+ + H2O + carboxy-gliclazide | endoplasmic reticulum | - | - | 18204476, 1794262, 17517049, 8825191, 3984386 Closed in the default model.
MAR12938: CRGLZitr | carboxy-gliclazide [endoplasmic reticulum] -> carboxy-gliclazide [cytosol] | several | - | - | - Closed in the default model.
MAR12532: excretion of carboxy-gliclazide into hepatic vein | carboxy-gliclazide [cytosol] -> carboxy-gliclazide [extracellular] | several | - | - | 8825191 Closed in the default model.
MAR12533: hydroxylation of cerivastatin-M1 to M24 in hepatocytes | H+ + NADPH + O2 + cerivastatin-M1 -> H2O + NADP+ + cerivastatin-M24 | endoplasmic reticulum | 1.14.14.1, 1.14.13.- | CYP2C8 or CYP3A4 | 10976657, 12433802, 9172950, 10976657, 20739906, 9804052, 11129127 Closed in the default model.